Pyrimidine metabolism in Roseiflexus castenholzii DSM 13941
Subsystem of KBase model GCF_000017805.1, a genome-scale metabolic model of Roseiflexus castenholzii DSM 13941. It holds 36 reactions and 25 genes.
The model file names no subsystems; reactions are grouped by the subsystem or pathway that their identifiers have in BiGG, VMH, KEGG or MetaCyc, so a group may be only a fragment of its pathway.

1. ATP:CMP phosphotransferase (rxn00364_c0), EC 2.7.4.14, 2.7.4.25
   ATP + CMP + H+ <-> ADP + CDP  (cytosol)
   Genes: RCAS_RS04415
   KEGG R00512

2. ATP:CDP phosphotransferase (rxn00409_c0), EC 2.7.4.6
   ATP + CDP <-> ADP + CTP  (cytosol)
   Genes: RCAS_RS00215
   KEGG R00570

3. UTP:ammonia ligase(ADP-forming) (rxn00410_c0), EC 6.3.4.2
   ATP + NH3 + UTP <-> ADP + Phosphate + CTP + 2 H+  (cytosol)
   Genes: RCAS_RS15280
   KEGG R00571

4. CTP aminohydrolase (rxn00407_c0), EC 3.5.4.13
   H2O + CTP + H+ -> NH3 + UTP  (cytosol)
   Genes: RCAS_RS02230
   KEGG R00568

5. UTP:L-glutamine amido-ligase (ADP-forming) (rxn00412_c0), EC 6.3.4.2
   H2O + ATP + L-Glutamine + UTP -> ADP + Phosphate + L-Glutamate + CTP + 2 H+  (cytosol)
   Genes: RCAS_RS15280
   KEGG R00573

6. 2'-Deoxyuridine 5'-triphosphate:oxydized-thioredoxin 2'-oxidoreductase (rxn05235_c0), EC 1.17.4.2
   CTP + trdrd -> H2O + dCTP + trdox  (cytosol)
   KEGG R02022

7. ATP:dCDP phosphotransferase (rxn01673_c0), EC 2.7.4.6
   ATP + dCDP <-> ADP + dCTP  (cytosol)
   Genes: RCAS_RS00215
   KEGG R02326

8. dCTP aminohydrolase (rxn01672_c0), EC 3.5.4.13
   H2O + H+ + dCTP -> NH3 + dUTP  (cytosol)
   Genes: RCAS_RS02230
   KEGG R02325

9. ATP:dUDP phosphotransferase (rxn01678_c0), EC 2.7.4.6
   ATP + dUDP <-> ADP + dUTP  (cytosol)
   Genes: RCAS_RS00215
   KEGG R02331

10. NADPH:oxidized-thioredoxin oxidoreductase (rxn05289_c0), EC 1.6.4.5, 1.8.1.9
   NADPH + H+ + trdox <-> NADP + trdrd  (cytosol)
   Genes: RCAS_RS03515 and RCAS_RS20930
   KEGG R02016

11. ATP:UDP phosphotransferase (rxn00117_c0), EC 2.7.4.6
   ATP + UDP <-> ADP + UTP  (cytosol)
   Genes: RCAS_RS00215
   KEGG R00156

12. ATP:dCMP phosphotransferase (rxn01219_c0), EC 2.7.4.14, 2.7.4.25
   ATP + H+ + dCMP <-> ADP + dCDP  (cytosol)
   Genes: RCAS_RS04415
   KEGG R01665

13. 2'-Deoxycytidine 5'-monophosphate phosphohydrolase (rxn01218_c0), EC 3.1.3.-, 3.1.3.5
   H2O + dCMP -> Phosphate + Deoxycytidine  (cytosol)
   Genes: RCAS_RS06240
   KEGG R01664

14. Deoxycytidine aminohydrolase (rxn01800_c0), EC 3.5.4.14, 3.5.4.5
   H2O + H+ + Deoxycytidine -> NH3 + Deoxyuridine  (cytosol)
   Genes: RCAS_RS03825
   KEGG R02485

15. ATP:deoxyuridine 5'-phosphotransferase (rxn01518_c0), EC 2.7.1.21
   ATP + Deoxyuridine <-> ADP + H+ + dUMP  (cytosol)
   Genes: RCAS_RS05485
   KEGG R02099

16. 2'-Deoxyuridine 5'-monophosphate phosphohydrolase (rxn01521_c0), EC 3.1.3.5
   H2O + dUMP -> Phosphate + Deoxyuridine  (cytosol)
   Genes: RCAS_RS06240
   KEGG R02102

17. deoxyuridine:orthophosphate 2-deoxy-D-ribosyltransferase (rxn01799_c0), EC 2.4.2.1, 2.4.2.23, 2.4.2.3
   Phosphate + Deoxyuridine <-> Uracil + deoxyribose-1-phosphate  (cytosol)
   Genes: RCAS_RS08470
   KEGG R02484

18. uracil hydro-lyase (adding D-ribose 5-phosphate;pseudouridine-5'-phosphate-forming) (rxn00776_c0), EC 3.2.-.-, 4.2.1.70
   Uracil + ribose-5-phosphate -> H2O + Pseudouridine 5'-phosphate  (cytosol)
   Genes: (RCAS_RS05740 and RCAS_RS20755) or (RCAS_RS01480 and RCAS_RS11380)
   KEGG R01055

19. UMP:diphosphate phospho-alpha-D-ribosyltransferase (rxn00711_c0), EC 2.4.2.9
   Uracil + PRPP -> PPi + H+ + UMP  (cytosol)
   Genes: RCAS_RS21125 and RCAS_RS12550
   KEGG R00966

20. Uridine 5'-monophosphate phosphohydrolase (rxn00708_c0), EC 3.1.3.5
   H2O + UMP -> Phosphate + Uridine  (cytosol)
   Genes: RCAS_RS06240
   KEGG R00963

21. Uridine:phosphate alpha-D-ribosyltransferase (rxn01366_c0), EC 2.4.2.2, 2.4.2.3
   Phosphate + Uridine <-> Uracil + Ribose 1-phosphate  (cytosol)
   Genes: RCAS_RS12025
   KEGG R01876

22. UDP-glucose glucophosphohydrolase (rxn00212_c0), EC 3.6.1.45, 3.6.1.8, 3.6.1.9
   2 H+ + Glucose-1-phosphate + UMP -> H2O + UDP-glucose  (cytosol)
   KEGG R00287

23. ATP:UMP phosphotransferase (rxn00119_c0), EC 2.7.4.14, 2.7.4.22, 2.7.4.4
   ATP + H+ + UMP -> ADP + UDP  (cytosol)
   KEGG R00158

24. 5,10-Methylenetetrahydrofolate:dUMP C-methyltransferase (rxn01520_c0), EC 2.1.1.45
   5-10-Methylenetetrahydrofolate + dUMP -> dTMP + Dihydrofolate  (cytosol)
   KEGG R02101

25. Thymidylate 5'-phosphohydrolase (rxn01145_c0), EC 3.1.3.35, 3.1.3.5
   H2O + dTMP -> Phosphate + Thymidine  (cytosol)
   Genes: RCAS_RS06240
   KEGG R01569

26. ATP:thymidine 5'-phosphotransferase (rxn01143_c0), EC 2.7.1.21
   ATP + Thymidine <-> ADP + H+ + dTMP  (cytosol)
   Genes: RCAS_RS05485
   KEGG R01567

27. ATP:dTMP phosphotransferase (rxn01513_c0), EC 2.7.4.12, 2.7.4.13, 2.7.4.9
   ATP + H+ + dTMP <-> ADP + dTDP  (cytosol)
   Genes: RCAS_RS19285
   KEGG R02094

28. ATP:dTDP phosphotransferase (rxn01512_c0), EC 2.7.4.6
   ATP + dTDP <-> ADP + TTP  (cytosol)
   Genes: RCAS_RS00215
   KEGG R02093

29. Orotidine-5'-phosphate:diphosphate phospho-alpha-D-ribosyl-transferase (rxn01362_c0), EC 2.4.2.10
   PRPP + Orotate -> PPi + H+ + Orotidylic acid  (cytosol)
   Genes: RCAS_RS10195
   KEGG R01870

30. orotidine-5'-phosphate carboxy-lyase (UMP-forming) (rxn00710_c0), EC 4.1.1.23
   H+ + Orotidylic acid -> CO2 + UMP  (cytosol)
   Genes: RCAS_RS22530
   KEGG R00965

31. (S)-Dihydroorotate amidohydrolase (rxn01465_c0), EC 3.5.2.3
   H2O + S-Dihydroorotate <-> H+ + N-Carbamoyl-L-aspartate  (cytosol)
   Genes: RCAS_RS12560 and RCAS_RS09480
   KEGG R01993

32. Cytidine-5'-monophosphate phosphohydrolase (rxn00363_c0), EC 3.1.3.5, 3.1.3.91
   H2O + CMP -> Phosphate + Cytidine  (cytosol)
   Genes: RCAS_RS06240
   KEGG R00511

33. ITP:cytidine 5'-phosphotransferase (rxn00707_c0), EC 2.7.1.48
   ITP + Cytidine <-> CMP + H+ + IDP  (cytosol)
   Genes: RCAS_RS04415
   KEGG R00962

34. Cytidine aminohydrolase (rxn01368_c0), EC 3.5.4.5
   H2O + H+ + Cytidine -> NH3 + Uridine  (cytosol)
   Genes: RCAS_RS03825
   KEGG R01878

35. hydrogen-carbonate:L-glutamine amido-ligase (ADP-forming, carbamate-phosphorylating) (rxn00414_c0), EC 6.3.5.5
   H2O + 2 ATP + L-Glutamine + H2CO3 -> 2 ADP + Phosphate + L-Glutamate + 2 H+ + Carbamoylphosphate  (cytosol)
   Genes: RCAS_RS17340 and RCAS_RS17350
   KEGG R00575

36. Carbamoyl-phosphate:L-aspartate carbamoyltransferase (rxn01018_c0), EC 2.1.3.2
   L-Aspartate + Carbamoylphosphate -> Phosphate + H+ + N-Carbamoyl-L-aspartate  (cytosol)
   Genes: RCAS_RS12555
   KEGG R01397